Pathway: Galactose metabolism - Streptococcus pneumoniae D39 (virulent serotype 2)
KEGG pathway spd00052
Organism: Streptococcus pneumoniae D39 (virulent serotype 2) (Prokaryotes > Bacteria > Bacilli > Streptococcus)
The steps and any description are KEGG's general ones. This genome's genes are matched to them by orthology.
Class: Metabolism > Carbohydrate metabolism

[Galactose degradation, Leloir pathway, galactose => alpha-D-glucose-1P (module M00632, complete in this genome)]
(1) D-Galactose <=> alpha-D-Galactose (R10619, EC 5.1.3.3). Catalysed by aldose 1-epimerase: galM (SPD_0071).
(2) alpha-D-Galactose => alpha-D-Galactose 1-phosphate. ATP + alpha-D-Galactose <=> ADP + alpha-D-Galactose 1-phosphate (R01092, EC 2.7.1.6). Catalysed by galactokinase: galK (SPD_1634).
(3) alpha-D-Galactose 1-phosphate + UDP-glucose <=> UDP-alpha-D-galactose + D-Glucose 1-phosphate. UDP-glucose + alpha-D-Galactose 1-phosphate <=> D-Glucose 1-phosphate + UDP-alpha-D-galactose (R00955, EC 2.7.7.12). Catalysed by UDPglucose--hexose-1-phosphate uridylyltransferase: galT-1 (SPD_1613), galT-2 (SPD_1633).
(4) UDP-alpha-D-galactose <=> UDP-glucose. UDP-glucose <=> UDP-alpha-D-galactose (R00291, EC 5.1.3.2). Catalysed by UDP-glucose 4-epimerase: galE-1 (SPD_1432), galE-2 (SPD_1612), SPD_1648.

[Further reactions]
UDP-alpha-D-galactose <=> UDP-alpha-D-galactofuranose (R00505, EC 5.4.99.9). Catalysed by UDP-galactopyranose mutase: cps2P (SPD_0327).
D-Tagatose 6-phosphate <=> D-Tagatose 1,6-bisphosphate. D-Tagatose 6-phosphate + ATP <=> D-Tagatose 1,6-bisphosphate + ADP (R03236, EC 2.7.1.11, 2.7.1.144). Catalysed by 6-phosphofructokinase 1: pfkA (SPD_0789); tagatose 6-phosphate kinase: lacC (SPD_1051).
D-Tagatose 1,6-bisphosphate <=> Glycerone phosphate + D-Glyceraldehyde 3-phosphate (R01069, EC 4.1.2.40). Catalysed by tagatose 1,6-diphosphate aldolase: lacD (SPD_1050).
D-Tagatose 6-phosphate <=> D-Tagatose 1,6-bisphosphate. CTP + D-Tagatose 6-phosphate <=> CDP + D-Tagatose 1,6-bisphosphate (R03237, EC 2.7.1.11). Catalysed by 6-phosphofructokinase 1: pfkA.
D-Tagatose 6-phosphate <=> D-Tagatose 1,6-bisphosphate. UTP + D-Tagatose 6-phosphate <=> UDP + D-Tagatose 1,6-bisphosphate (R03238, EC 2.7.1.11). Catalysed by 6-phosphofructokinase 1: pfkA.
D-Tagatose 6-phosphate <=> D-Tagatose 1,6-bisphosphate. ITP + D-Tagatose 6-phosphate <=> IDP + D-Tagatose 1,6-bisphosphate (R03239, EC 2.7.1.11). Catalysed by 6-phosphofructokinase 1: pfkA.
Lactose => alpha-D-Glucose + D-Galactose. Lactose + H2O <=> alpha-D-Glucose + D-Galactose (R01678, EC 3.2.1.23). Catalysed by beta-galactosidase: bgaA (SPD_0562).
alpha-D-Glucose <=> alpha-D-Glucose 6-phosphate. ATP + alpha-D-Glucose <=> ADP + alpha-D-Glucose 6-phosphate (R01786, EC 2.7.1.2). Catalysed by glucokinase: gki (SPD_0580).
Lactose => Lactose 6'-phosphate. Protein N(pi)-phospho-L-histidine + Lactose <=> Protein histidine + Lactose 6'-phosphate (R04393, EC 2.7.1.207). Catalysed by lactose PTS system EIIA component: lacF-1 (SPD_0426), lacF-2 (SPD_1048); lactose PTS system EIICB component: lacE-1 (SPD_0428), lacE-2 (SPD_1047).
Lactose 6'-phosphate => D-Galactose 6-phosphate. Lactose 6'-phosphate + H2O <=> beta-D-Glucose + D-Galactose 6-phosphate (R03256, EC 3.2.1.85). Catalysed by 6-phospho-beta-galactosidase: lacG-1 (SPD_0427), lacG-2 (SPD_1046).
D-Galactose 6-phosphate <=> D-Tagatose 6-phosphate (R03240, EC 5.3.1.26). Catalysed by galactose-6-phosphate isomerase: lacB (SPD_1052), lacA (SPD_1053).
Galactan => D-Galactose. Galactan + H2O <=> D-Galactose + Galactan (R01105, EC 3.2.1.23). Catalysed by beta-galactosidase: bgaA; beta-galactosidase: bgaC (SPD_0065).
alpha-D-Galactosyl-(1->3)-1D-myo-inositol <=> D-Galactose + myo-Inositol. alpha-D-Galactosyl-(1->3)-1D-myo-inositol + H2O <=> myo-Inositol + D-Galactose (R01194, EC 3.2.1.22). Catalysed by alpha-galactosidase: aga (SPD_1678).
Raffinose => Sucrose. Raffinose + H2O <=> D-Galactose + Sucrose (R01103, EC 3.2.1.22). Catalysed by alpha-galactosidase: aga.
Sucrose => D-Glucose + D-Fructose. Sucrose + H2O <=> D-Fructose + D-Glucose (R00801, EC 3.2.1.26). Catalysed by beta-fructofuranosidase: scrB (SPD_1534), SPD_1582.
Raffinose => Melibiose. Raffinose + H2O <=> Melibiose + D-Fructose (R02410, EC 3.2.1.26). Catalysed by beta-fructofuranosidase: scrB, SPD_1582.
Melibiose => D-Galactose + D-Glucose. Melibiose + H2O <=> D-Galactose + D-Glucose (R01101, EC 3.2.1.22). Catalysed by alpha-galactosidase: aga.
Stachyose => D-Galactose + Raffinose. Stachyose + H2O <=> Raffinose + D-Galactose (R03634, EC 3.2.1.22). Catalysed by alpha-galactosidase: aga.
Stachyose => D-Gal alpha 1->6D-Gal alpha 1->6D-Glucose. Stachyose + H2O <=> D-Gal alpha 1->6D-Gal alpha 1->6D-Glucose + D-Fructose (R03635, EC 3.2.1.26). Catalysed by beta-fructofuranosidase: scrB, SPD_1582.
D-Gal alpha 1->6D-Gal alpha 1->6D-Glucose => Melibiose + D-Galactose. D-Gal alpha 1->6D-Gal alpha 1->6D-Glucose + H2O <=> D-Galactose + Melibiose (R05549, EC 3.2.1.22). Catalysed by alpha-galactosidase: aga.
D-Glucose 1-phosphate <=> UDP-glucose. UTP + D-Glucose 1-phosphate <=> Diphosphate + UDP-glucose (R00289, EC 2.7.7.9). Catalysed by UTP--glucose-1-phosphate uridylyltransferase: galU (SPD_1919).
D-Glucose 1-phosphate <=> alpha-D-Glucose 6-phosphate (R00959, EC 5.4.2.2). Catalysed by phosphoglucomutase: pgm (SPD_1326).
3-beta-D-Galactosyl-sn-glycerol <=> Glycerol + D-Galactose. 3-beta-D-Galactosyl-sn-glycerol + H2O <=> D-Galactose + Glycerol (R01104, EC 3.2.1.22). Catalysed by alpha-galactosidase: aga.
Epimelibiose <=> D-Mannose + D-Galactose. Epimelibiose + H2O <=> D-Mannose + D-Galactose (R01329, EC 3.2.1.22). Catalysed by alpha-galactosidase: aga.
Melibiitol <=> D-Sorbitol + D-Galactose. Melibiitol + H2O <=> D-Sorbitol + D-Galactose (R02926, EC 3.2.1.22). Catalysed by alpha-galactosidase: aga.
N-Acetyl-D-galactosamine => N-Acetyl-D-galactosamine 6-phosphate. N-Acetyl-D-galactosamine + Protein N(pi)-phospho-L-histidine <=> N-Acetyl-D-galactosamine 6-phosphate + Protein histidine (R08366, EC 2.7.1.-). Catalysed by N-acetylgalactosamine PTS system EIIA component: SPD_0293; N-acetylgalactosamine PTS system EIIB component: SPD_0295; N-acetylgalactosamine PTS system EIIC component: SPD_0296; N-acetylgalactosamine PTS system EIID component: SPD_0297.
D-Galactosamine 6-phosphate => D-Tagatose 6-phosphate. D-Galactosamine 6-phosphate + H2O <=> D-Tagatose 6-phosphate + Ammonia (R08365, EC 3.5.99.-). Catalysed by D-galactosamine 6-phosphate deaminase/isomerase: agaS (SPD_0070).
D-Galactosamine => D-Galactosamine 6-phosphate. D-Galactosamine + Protein N(pi)-phospho-L-histidine <=> D-Galactosamine 6-phosphate + Protein histidine (R08367, EC 2.7.1.-). Catalysed by N-acetylgalactosamine PTS system EIIA component: SPD_0293.

[Compounds on the reference map, across all species]
UDP-glucose; D-Glucose; UDP-alpha-D-galactose; D-Fructose 6-phosphate; Sucrose; D-Fructose; D-Glucose 1-phosphate; Glycerone phosphate; Glycerol; D-Glyceraldehyde 3-phosphate; D-Galactose; myo-Inositol; D-Mannose; Lactose; alpha-D-Glucose; alpha-D-Galactose 1-phosphate; Raffinose; D-Glyceraldehyde; alpha-D-Glucose 6-phosphate; D-Sorbitol; D-Tagatose; D-Galactonate; alpha-D-Galactose; D-Tagatose 6-phosphate; D-Galactose 6-phosphate; N-Acetyl-D-galactosamine; 2-Dehydro-3-deoxy-D-galactonate; alpha-D-Galactosyl-(1->3)-1D-myo-inositol; 2-Dehydro-3-deoxy-6-phospho-D-galactonate; Stachyose; Galactitol; D-Galactosamine; D-Galactono-1,5-lactone; D-Galactono-1,4-lactone; UDP-alpha-D-galactofuranose; D-Tagatose 1,6-bisphosphate; Lactose 6'-phosphate; Melibiitol; Epimelibiose; 3-beta-D-Galactosyl-sn-glycerol; Melibiose; D-Gal alpha 1->6D-Gal alpha 1->6D-Glucose; Galactan; Galactitol 1-phosphate; N-Acetyl-D-galactosamine 6-phosphate; D-Galactosamine 6-phosphate

[Modules complete in this genome]
Galactose degradation, Leloir pathway, galactose => alpha-D-glucose-1P (M00632)
UDP-Gal biosynthesis, Gal => UDP-Gal (M00554)
UDP-Galf biosynthesis, UDP-Glc => UDP-Galf (M01004)

[Related pathways]
Glycolysis / Gluconeogenesis; Pentose phosphate pathway; Pentose and glucuronate interconversions; Fructose and mannose metabolism; Amino sugar and nucleotide sugar metabolism
